queuosine biosynthesis in an organism or community that the file does not name
Subsystem of BPE_RA7 (Devlin-Moyer/macaw), a genome-scale metabolic model of an organism or community that the file does not name. It holds 4 reactions and 4 genes.

1. 7-cyano-7-deazaguanine reductase, EC 1.7.1.13
   preQ0 + 2 NADPH + 3 H+ → preQ1 + 2 NADP+  (system)
   Genes: BP2084

2. tRNA-guanine transglycosylase, EC 2.4.2.29
   preQ1 + 16S rRNA guanine → guanine + a 7-aminomethyl-7-deazaguanine at position 34 of a tRNA containing GUN anticodon  (system)
   Genes: BP1049

3. tRNA preQ134 S-adenosylmethionine ribosyltransferase-isomerase, EC 2.4.99.17
   S-adenosyl-L-methionine + a 7-aminomethyl-7-deazaguanine at position 34 of a tRNA containing GUN anticodon → adenine + L-methionine + H+ + a tRNA epoxyqueuosine  (system)
   Genes: BP1050

4. epoxyqueuosine reductase, EC 1.17.99.6
   A(H2) + a tRNA epoxyqueuosine → an oxidized electron carrier + H2O + a queuosine34 in tRNA  (system)
   Genes: BP1259